GCF_009876375.1 (pascalaldo/bigg_models_data): Reactions with no subsystem
Organism: an organism or community that the file does not name
188 reactions and 8 genes.

reaction | equation | compartment | EC | gene rule | PMID
AMP deaminase | AMP + H2O -> IMP + Ammonia | cytosol | - | CLOINNGCF_009876375_11920 | -
Anthranilate synthase (NH3) | Chorismate + Ammonia -> Anthranilate + H2O + Pyruvate | cytosol | - | CLOINNGCF_009876375_05420 | -
Pyruvate acetaldehydetransferase (decarboxylating) | 2 H+ + Pyruvate + Thiamine diphosphate -> 2-(alpha-Hydroxyethyl)thiamine diphosphate + CO2 | cytosol | - | CLOINNGCF_009876375_15710 | -
2-aceto-2-hydroxybutanoate synthase | 2-(alpha-Hydroxyethyl)thiamine diphosphate + 2-Oxobutanoate -> (S)-2-Aceto-2-hydroxybutanoate + H+ + Thiamine diphosphate | cytosol | - | CLOINNGCF_009876375_15710 | -
Biomass reaction | 0.000223 10-Formyltetrahydrofolate + 0.513689 L-Alanine + 0.000223 S-Adenosyl-L-methionine + 0.295792 L-Arginine + 0.241055 L-Asparagine + 0.241055 L-Aspartate + 54.1248 ATP + 0.005205 Calcium + 0.005205 Chloride + 0.000576 Coenzyme A + 0.0001 Co2+ + 0.133508 CTP + 0.000709 Copper + 0.09158 L-Cysteine + 0.026166 DATP + 0.027017 DCTP + 0.027017 DGTP + 0.026166 DTTP + 0.000223 Flavin adenine dinucleotide oxidized + 0.006715 Fe2+ + 0.007808 Iron (Fe3+) + 0.26316 L-Glutamine + 0.26316 L-Glutamate + 0.612638 Glycine + 0.215096 GTP + 48.6015 H2O + 0.094738 L-Histidine + 0.290529 L-Isoleucine + 0.195193 Potassium + 0.450531 L-Leucine + 0.343161 L-Lysine + 0.153686 L-Methionine + 0.008675 Magnesium + 0.000223 5,10-Methylenetetrahydrofolate + 0.000691 Manganese + 0.0001 Menaquinol 8 + 0.001831 Nicotinamide adenine dinucleotide + 0.000447 Nicotinamide adenine dinucleotide phosphate + 0.185265 L-Phenylalanine + 0.221055 L-Proline + 0.000223 Pyridoxal 5'-phosphate + 0.000223 Riboflavin C17H20N4O6 + 0.215792 L-Serine + 0.004338 Sulfate + 0.000223 5,6,7,8-Tetrahydrofolate + 0.000223 Thiamine diphosphate + 0.253687 L-Threonine + 0.056843 L-Tryptophan + 0.137896 L-Tyrosine + 0.1 Undecaprenyl-diphospho-N-acetylmuramoyl-(N-acetylglucosamine)-L-ala-D-glu-meso-2,6-diaminopimeloyl-D-ala-D-ala + 0.144104 UTP + 0.423162 L-Valine + 0.000341 Zinc -> 53.95 ADP + 53.95 H+ + 53.9457 Phosphate + 0.773903 Diphosphate | cytosol | - | - | -
Acetolactate synthase | 2-(alpha-Hydroxyethyl)thiamine diphosphate + Pyruvate -> (S)-2-Acetolactate + H+ + Thiamine diphosphate | cytosol | - | CLOINNGCF_009876375_15710 | -
CTP synthase (NH3) | ATP + Ammonia + UTP -> ADP + CTP + H+ + Phosphate | cytosol | - | CLOINNGCF_009876375_09960 | -
1 4 dihydroxy 2 naphthoate octaprenyltransferase | 1,4-Dihydroxy-2-naphthoate + Nicotinamide adenine dinucleotide + All-trans-Octaprenyl diphosphate -> 2-Demethylmenaquinone 8 + CO2 + Nicotinamide adenine dinucleotide - reduced + Diphosphate | cytosol | - | - | -
Aldose 1 epimerase | D-Galactose <-> Alpha D galactose | cytosol | - | - | -
Galactokinase | Alpha D galactose + ATP -> ADP + Alpha-D-Galactose 1-phosphate + H+ | cytosol | - | CLOINNGCF_009876375_10455 | -
Glutamine synthetase | ATP + L-Glutamate + Ammonia -> ADP + L-Glutamine + Phosphate | cytosol | - | CLOINNGCF_009876375_09015 | -
Carboxylic acid dissociation | H+ + Bicarbonate <-> Carbonic acid | cytosol | - | none (spontaneous) | -
NADH oxidase | H+ + Nicotinamide adenine dinucleotide - reduced + O2 -> Hydrogen peroxide + Nicotinamide adenine dinucleotide | cytosol | 1.6.3.1, 1.6.3.3 | CLOINNGCF_009876375_16470 and CLOINNGCF_009876375_16475 | -
EX_2ameph_e | 2-Aminoethylphosphonate <-> | extracellular space | - | - | -
2  Hydroxymethyl phenol exchange | 2 Hydroxymethyl phenol <-> | extracellular space | - | - | -
2 Phosphoglycolate exchange | 2-Phosphoglycolate <-> | extracellular space | - | - | -
4-Aminobutanoate exchange | 4-Aminobutanoate <-> | extracellular space | - | - | -
Exchange of 4-ammoniobutanal | 4-Aminobutanal <-> | extracellular space | - | - | -
4-Hydroxy-benzyl alcohol exchange | 4-Hydroxy-benzyl alcohol <-> | extracellular space | - | - | -
EX_5mdru1p_e | 5-Methylthio-5-deoxy-D-ribulose 1-phosphate <-> | extracellular space | - | - | -
L-alanine-L-glutamate exchange | L-alanine-L-glutamate <-> | extracellular space | - | - | -
R  3 Hydroxy 4Z decenic acid exchange | 3 Hydroxy 4Z decenic acid <-> | extracellular space | - | - | -
R  3 Hydroxydodecanoic acid exchange | 3 Hydroxydodecanoic acid <-> | extracellular space | - | - | -
Acetoacetate exchange | Acetoacetate <-> | extracellular space | - | - | -
Acetaldehyde exchange | Acetaldehyde <-> | extracellular space | - | - | -
N-Acetyl-D-glucosamine exchange | N-Acetyl-D-glucosamine <-> | extracellular space | - | - | -
N-Acetyl-D-mannosamine exchange | N-Acetyl-D-mannosamine <-> | extracellular space | - | - | -
N-Acetylneuraminate exchange | N-Acetylneuraminate <-> | extracellular space | - | - | -
EX actn R LPAREN e RPAREN | R Acetoin <-> | extracellular space | - | - | -
Adenine exchange | Adenine <-> | extracellular space | - | - | -
Ala L asp L exchange | Ala L asp L <-> | extracellular space | - | - | -
Ala L glu L exchange | Ala L glu L <-> | extracellular space | - | - | -
EX_ala_L_thr__L_e | Ala-L-Thr-L <-> | extracellular space | - | - | -
D-Alanine exchange | D-Alanine <-> | extracellular space | - | - | -
L-Alanine exchange | L-Alanine <-> | extracellular space | - | - | -
Ala-gln exchange | Ala-Gln <-> | extracellular space | - | - | -
Ala-His exchange | Ala-His <-> | extracellular space | - | - | -
Ala-leu exchange | Ala-Leu <-> | extracellular space | - | - | -
D-Alanyl-D-alanine exchange | D-Alanyl-D-alanine <-> | extracellular space | - | - | -
L-alanylglycine exchange | L-alanylglycine <-> | extracellular space | - | - | -
N-Acetyl-D-glucosamine(anhydrous)N-Acetylmuramic acid exchange | N-Acetyl-D-glucosamine(anhydrous)N-Acetylmuramic acid <-> | extracellular space | - | - | -
L-Arabinose exchange | L-Arabinose <-> | extracellular space | - | - | -
Arbutin exchange | Arbutin <-> | extracellular space | - | - | -
L-Arginine exchange | L-Arginine <-> | extracellular space | - | - | -
L-Ascorbate exchange | L-Ascorbate <-> | extracellular space | - | - | -
L-Asparagine exchange | L-Asparagine <-> | extracellular space | - | - | -
D-Aspartate exchange | D-Aspartate <-> | extracellular space | - | - | -
L-Aspartate exchange | L-Aspartate <-> | extracellular space | - | - | -
Beta alanyl L alanine exchange | Beta alanylL alanine <-> | extracellular space | - | - | -
Beta alanyl beta alanine exchange | Beta alanyl beta alanine <-> | extracellular space | - | - | -
Beta alanyl L glycine exchange | Beta alanylL glycine <-> | extracellular space | - | - | -
Beta alanyl L leucine exchange | Beta alanylL leucine <-> | extracellular space | - | - | -
Beta Alaninamide exchange | Beta Alaninamide <-> | extracellular space | - | - | -
Biotin exchange | Biotin <-> | extracellular space | - | - | -
Benzoate exchange | Benzoate <-> | extracellular space | - | - | -
Calcium exchange | Calcium <-> | extracellular space | 3.6.3.8 | - | -
Exchange reaction for carnosine | L-Carnosine <-> | extracellular space | - | - | -
Cellobiose exchange | Cellobiose <-> | extracellular space | - | - | -
Cys-Gly exchange | Cys Gly <-> | extracellular space | - | - | -
Choline exchange | Choline <-> | extracellular space | - | - | -
EX chols LPAREN e RPAREN | Choline sulfate <-> | extracellular space | - | - | -
Chorismate exchange | Chorismate <-> | extracellular space | - | - | -
Citrate exchange | Citrate <-> | extracellular space | - | - | -
Chloride exchange | Chloride <-> | extracellular space | - | - | -
CO2 exchange | CO2 <-> | extracellular space | - | - | -
EX co LPAREN e RPAREN | Carbon monoxide <-> | extracellular space | - | - | -
Co2+ exchange | Co2+ <-> | extracellular space | - | - | -
Cu2+ exchange | Copper <-> | extracellular space | - | - | -
L-Cysteine exchange | L-Cysteine <-> | extracellular space | - | - | -
EX_d23hb_e | 2,3-dihydroxybenzoate <-> | extracellular space | - | - | -
EX_dachi_e | Diacetylchitobiose <-> | extracellular space | - | - | -
Deoxy D Ribose exchange | Deoxyribose <-> | extracellular space | - | - | -
Ethanesulfonate exchange | Ethanesulfonate <-> | extracellular space | - | - | -
Exchange of Flavin adenine dinucleotide oxidized | Flavin adenine dinucleotide oxidized <-> | extracellular space | - | - | -
Fe2+ exchange | Fe2+ <-> | extracellular space | - | - | -
Fe3+ exchange | Iron (Fe3+) <-> | extracellular space | - | - | -
Ferrypyoverdine  P putida KT2440 specific  exchange | Ferrypyoverdine P putida KT2440 specific <-> | extracellular space | - | - | -
FMN exchange | FMN C17H19N4O9P <-> | extracellular space | - | - | -
EX fol LPAREN e RPAREN | Folate <-> | extracellular space | - | - | -
D-Fructose exchange | D-Fructose <-> | extracellular space | - | - | -
EX_fuc_e | L-fuculose <-> | extracellular space | - | - | -
Beta D-Galactose exchange | Beta D-Galactose <-> | extracellular space | - | - | -
D-Galactose exchange | D-Galactose <-> | extracellular space | - | - | -
D Galactosamine exchange | D Galactosamine C6H13NO5 <-> | extracellular space | - | - | -
Galactitol exchange | Galactitol <-> | extracellular space | - | - | -
D-Glucosamine exchange | D-Glucosamine <-> | extracellular space | - | - | -
D-Glucose exchange | D-Glucose <-> | extracellular space | - | - | -
EX_glc__aD_e | Alpha D-glucose <-> | extracellular space | - | - | -
L-Glutamine exchange | L-Glutamine <-> | extracellular space | - | - | -
L-Glutamate exchange | L-Glutamate <-> | extracellular space | - | - | -
Gly asn L exchange | Gly asn L <-> | extracellular space | - | - | -
Gly asp L exchange | Gly asp L <-> | extracellular space | - | - | -
Gly-cys exchange | Gly-Cys <-> | extracellular space | - | - | -
Glycine exchange | Glycine <-> | extracellular space | - | - | -
EX_gly_gln_e | Gly-Gln <-> | extracellular space | - | - | -
Gly glu L exchange | Gly glu L <-> | extracellular space | - | - | -
EX_gly_leu_e | Gly-Leu <-> | extracellular space | - | - | -
Gly-met exchange | Gly-Met <-> | extracellular space | - | - | -
Gly-Phe exchange | Gly-Phe <-> | extracellular space | - | - | -
Gly pro L exchange | Gly pro L C7H12N2O3 <-> | extracellular space | - | - | -
Gly-tyr exchange | Gly-Tyr <-> | extracellular space | - | - | -
Glycine betaine exchange | Glycine betaine <-> | extracellular space | - | - | -
Glycerol 3-phosphate exchange | Glycerol 3-phosphate <-> | extracellular space | - | - | -
Glycolate exchange | Glycolate <-> | extracellular space | - | - | -
EX_glyglygln_e | Glycine-glycine-glutamine tripeptide <-> | extracellular space | - | - | -
Reduced glutathione exchange | Reduced glutathione <-> | extracellular space | - | - | -
Guanine exchange | Guanine <-> | extracellular space | - | - | -
H2O exchange | H2O <-> | extracellular space | - | - | -
Hydrogen sulfide exchange | Hydrogen sulfide <-> | extracellular space | - | - | -
H+ exchange | H+ <-> | extracellular space | - | - | -
EX_ham_e | Hydroxylamine <-> | extracellular space | - | - | -
L-Histidine exchange | L-Histidine <-> | extracellular space | - | - | -
Hydroquinone exchange | Hydroquinone <-> | extracellular space | - | - | -
Hypoxanthine exchange | Hypoxanthine <-> | extracellular space | - | - | -
L-Isoleucine exchange | L-Isoleucine <-> | extracellular space | - | - | -
Myo-Inositol exchange | Myo-Inositol <-> | extracellular space | - | - | -
EX_istfrnA_e | Iron bound extracellular staphyloferrin A <-> | extracellular space | - | - | -
EX_istfrnB_e | Iron bound extracellular staphyloferrin B <-> | extracellular space | - | - | -
K+ exchange | Potassium <-> | extracellular space | - | - | -
L-Lactate exchange | L-Lactate <-> | extracellular space | - | - | -
Lactose exchange | Lactose <-> | extracellular space | - | - | -
L-Leucine exchange | L-Leucine <-> | extracellular space | - | - | -
L-Lysine exchange | L-Lysine <-> | extracellular space | - | - | -
EX_lysglugly_e | Lysine-glutamine-glycine tripeptide <-> | extracellular space | - | - | -
Alpha Methyl D glucoside exchange | Alpha Methyl D glucoside <-> | extracellular space | - | - | -
L-Malate exchange | L-Malate <-> | extracellular space | - | - | -
Maltose exchange | Maltose <-> | extracellular space | - | - | -
EX malthp LPAREN e RPAREN | Maltoheptaose <-> | extracellular space | - | - | -
Maltohexaose exchange | Maltohexaose <-> | extracellular space | - | - | -
Maltotriose exchange | Maltotriose <-> | extracellular space | - | - | -
D-Mannose exchange | D-Mannose <-> | extracellular space | - | - | -
2(alpha-D-Mannosyl)-D-glycerate exchange | 2(alpha-D-Mannosyl)-D-glycerate <-> | extracellular space | - | - | -
Beta Methylglucoside exchange | Beta Methylglucoside <-> | extracellular space | - | - | -
Methanol exchange | Methanol <-> | extracellular space | - | - | -
Met L ala L exchange | Met L ala L C8H16N2O3S <-> | extracellular space | - | - | -
D-Methionine exchange | D-Methionine <-> | extracellular space | - | - | -
L-Methionine exchange | L-Methionine <-> | extracellular space | - | - | -
L Methionine S oxide exchange | L Methionine S oxide <-> | extracellular space | - | - | -
L-methionine-R-sulfoxide exchange | L-methionine-R-sulfoxide <-> | extracellular space | - | - | -
L-Methionine S-oxide exchange | L-Methionine Sulfoxide <-> | extracellular space | - | - | -
Mg exchange | Magnesium <-> | extracellular space | - | - | -
Mn2+ exchange | Manganese <-> | extracellular space | - | - | -
D-Mannitol exchange | D-Mannitol <-> | extracellular space | - | - | -
Methanesulfonate exchange | Methanesulfonate <-> | extracellular space | - | - | -
(2R,4S)-2-methyl-2,3,3,4-tetrahydroxytetrahydrofuran exchange | (2R,4S)-2-methyl-2,3,3,4-tetrahydroxytetrahydrofuran <-> | extracellular space | - | - | -
Ammonia exchange | Ammonium <-> | extracellular space | - | - | -
Nitrate exchange | Nitrate <-> | extracellular space | - | - | -
O2 exchange | O2 <-> | extracellular space | - | - | -
Ornithine exchange | Ornithine <-> | extracellular space | - | - | -
L-Phenylalanine exchange | L-Phenylalanine <-> | extracellular space | - | - | -
Protoheme exchange | Protoheme <-> | extracellular space | - | - | -
Phosphate exchange | Phosphate <-> | extracellular space | - | - | -
(R)-Pantothenate exchange | (R)-Pantothenate <-> | extracellular space | - | - | -
Propanoyl phosphate exchange | Propanoyl phosphate <-> | extracellular space | - | - | -
EX_ppat_e | Phosphonate <-> | extracellular space | - | - | -
L-Proline exchange | L-Proline <-> | extracellular space | - | - | -
L-Prolinylglycine exchange | L-Prolinylglycine <-> | extracellular space | - | - | -
EX_prohisglu_e | Proline-histidine-glutamine tripeptide <-> | extracellular space | - | - | -
Putrescine exchange | Putrescine <-> | extracellular space | - | - | -
Pyoverdine  P putida specific  exchange | Pyoverdine P putida specific <-> | extracellular space | - | - | -
Raffinose exchange | Raffinose <-> | extracellular space | - | - | -
D-Ribose exchange | D-Ribose <-> | extracellular space | - | - | -
Riboflavin exchange | Riboflavin C17H20N4O6 <-> | extracellular space | - | - | -
EX s LPAREN e RPAREN | Sulfur <-> | extracellular space | - | - | -
Salicin exchange | Salicin <-> | extracellular space | - | - | -
D-Sorbitol exchange | D-Sorbitol <-> | extracellular space | - | - | -
Selenate exchange | Selenate <-> | extracellular space | - | - | -
D-Serine exchange | D-Serine <-> | extracellular space | - | - | -
L-Serine exchange | L-Serine <-> | extracellular space | - | - | -
EX_serglugly_e | Serine-glutamine-glycine tripeptide <-> | extracellular space | - | - | -
Selenite exchange | Selenite <-> | extracellular space | - | - | -
Sulfate exchange | Sulfate <-> | extracellular space | - | - | -
Spermidine exchange | Spermidine <-> | extracellular space | - | - | -
EX_stfrnA_e | Staphyloferrin A <-> | extracellular space | - | - | -
EX_stfrnB_e | Staphyloferrin B <-> | extracellular space | - | - | -
Sucrose exchange | Sucrose <-> | extracellular space | - | - | -
EX_tgt_e | Tagatose <-> | extracellular space | - | - | -
L-Threonine exchange | L-Threonine <-> | extracellular space | - | - | -
Thymine exchange | Thymine <-> | extracellular space | - | - | -
Trehalose exchange | Trehalose <-> | extracellular space | - | - | -
L-Tryptophan exchange | L-Tryptophan <-> | extracellular space | - | - | -
L-Tyrosine exchange | L-Tyrosine <-> | extracellular space | - | - | -
Uracil exchange | Uracil <-> | extracellular space | - | - | -
Urea exchange | Urea <-> | extracellular space | - | - | -
L-Valine exchange | L-Valine <-> | extracellular space | - | - | -
Xanthine exchange | Xanthine <-> | extracellular space | - | - | -
D-Xylose exchange | D-Xylose <-> | extracellular space | - | - | -
Zinc exchange | Zinc <-> | extracellular space | - | - | -